Model Exported from COBRA Toolbox (hongzhonglu/yeast_GEM_multi_omics_analysis): Arginine biosynthesis
Organism: Saccharomyces cerevisiae S288C
9 reactions and 8 genes.

1. N-acteylglutamate synthase
   acetyl-CoA + L-glutamate <=> coenzyme A + H+ + N-acetyl-L-glutamate  (cytoplasm)
   Genes: ARG2 [YJL071W] or ARG7 [YMR062C]

2. acetylglutamate kinase
   ATP + N-acetyl-L-glutamate => ADP + N-acetyl-L-gamma-glutamyl phosphate  (cytoplasm)
   Genes: ARG56 [YER069W]

3. N-acetyl-g-glutamyl-phosphate reductase
   H+ + N-acetyl-L-gamma-glutamyl phosphate + NADPH => 2-acetamido-5-oxopentanoate + NADP(+) + phosphate  (cytoplasm)
   Genes: ARG56 [YER069W]

4. acteylornithine transaminase
   2-acetamido-5-oxopentanoate + L-glutamate => 2-oxoglutarate + N(2)-acetyl-L-ornithine  (cytoplasm)
   Genes: ARG8 [YOL140W]

5. ornithine transacetylase
   L-glutamate + N(2)-acetyl-L-ornithine => N-acetyl-L-glutamate + ornithine  (cytoplasm)
   Genes: ARG7 [YMR062C]

6. arginase
   H2O + L-arginine => ornithine + urea  (cytoplasm)
   Genes: CAR1 [YPL111W]

7. ornithine carbamoyltransferase
   carbamoyl phosphate + ornithine => H+ + L-citrulline + phosphate  (cytoplasm)
   Genes: ARG3 [YJL088W]

8. argininosuccinate synthase
   ATP + L-aspartate + L-citrulline <=> (N(omega)-L-arginino)succinic acid + AMP + diphosphate + H+  (cytoplasm)
   Genes: ARG1 [YOL058W]
   Note: MetaNetX ID curated (PR #220)

9. argininosuccinate lyase
   (N(omega)-L-arginino)succinic acid <=> fumarate + L-arginine  (cytoplasm)
   Genes: ARG4 [YHR018C]
   Note: MetaNetX ID curated (PR #220)

Genes: ARG56, ARG8, CAR1, ARG4, ARG1, ARG2, ARG7, ARG3